SRR9206348.asm1 (Gibbons-Lab/2021_microbiome_course_data): Methylglyoxal Metabolism
Organism: an organism or community that the file does not name
5 reactions and 7 genes.
The model file names no subsystems; reactions are grouped by the subsystem or pathway that their identifiers have in BiGG, VMH, KEGG or MetaCyc, so a group may be only a fragment of its pathway.

reaction | equation | compartment | EC | gene rule | PMID
Hydroxyacylglutathione hydrolase | H2O + (R)-S-Lactoylglutathione → Reduced glutathione + H+ + D-Lactate | cytosol | 3.1.2.6 | k141_48_238 | -
Methylglyoxal synthase | Dihydroxyacetone phosphate → Methylglyoxal + Phosphate | cytosol | 4.2.3.3 | k141_53_214 (can also be spontaneous) | -
Aldose reductase (methylglyoxal) | H+ + Methylglyoxal + NADPH → Acetol cytosol + NADP+ | cytosol | 1.1.1.- | k141_3_95 or k141_48_117 or k141_48_237 or k141_53_114 | -
D-Lactaldehyde:NAD+ 1-oxidoreductase | H+ + Methylglyoxal + NADH → D-Lactaldehyde + NAD+ | cytosol | 1.1.1.78, 1.1.1.79 | k141_3_95 or k141_53_114 | -
Lacaldehyde reductase (R-propane-1,2-diol forming) | H+ + D-Lactaldehyde + NADH ⇌ (R)-Propane-1,2-diol + NAD+ | cytosol | 1.1.1.77 | k141_3_212 or k141_3_95 or k141_53_114 | -